L-lysine degradation I in an organism or community that the file does not name
Subsystem of B_producta (DriesClose/Validation-PaRMMoSaHN), a genome-scale metabolic model of an organism or community that the file does not name. It holds 7 reactions and 4 genes.

reaction | equation | compartment | EC | gene rule | PMID
rxn00653_c0: 3-aminopropanal:NAD+ oxidoreductase | 2 H+ + NADH + beta-Alanine <-> H2O + NAD + 3-Aminopropanal | cytosol | 1.2.1.3, 1.1.1.70 | OCPOBL_10960 or OCPOBL_13455 | -
rxn00856_c0: putrescine:2-oxoglutarate aminotransferase | 2-Oxoglutarate + Putrescine -> L-Glutamate + 4-Aminobutanal | cytosol | 2.6.1.82 | OCPOBL_27425 | -
rxn01631_c0: 5-Aminopentanoate:2-oxoglutarate aminotransferase | 2-Oxoglutarate + 5-Aminopentanoate <-> L-Glutamate + 5-Oxopentanoate | cytosol | 2.6.1.48 | OCPOBL_05750 or OCPOBL_27425 | -
rxn01729_c0: glutarate-semialdehyde:NAD+ oxidoreductase | H2O + NAD + 5-Oxopentanoate <-> 2 H+ + NADH + Glutarate | cytosol | 1.2.1.20 | OCPOBL_10960 or OCPOBL_13455 | -
rxn01851_c0: 4-aminobutanal:NAD+ 1-oxidoreductase | H2O + NAD + 4-Aminobutanal -> 2 H+ + NADH + GABA | cytosol | 1.2.1.3, 1.1.1.70 | OCPOBL_10960 or OCPOBL_13455 | -
rxn05118_c0: rxn05118 | 4-Aminobutanal <-> H2O + 1-Pyrroline | cytosol | 2.6.1.82 | OCPOBL_27425 | -
rxn13788_c0: 1-pyrroline dehydrogenase | 2 H2O + NAD + 1-Pyrroline -> 2 H+ + NADH + GABA | cytosol | 1.2.1.19, 1.5.1.35 | OCPOBL_13455 | -